Organism: Homo sapiens
Category: Metabolite Pathway / Metabolic

Description:
A triglyceride (TG, triacylglycerol, TAG, or triacylglyceride) is an ester derived from glycerol and three fatty acids. Triglycerides are the main constituents of body fat in humans and other animals, as well as vegetable fat. They are also present in the blood to enable the bidirectional transference of adipose fat and blood glucose from the liver, and are a major component of human skin oils. (Wikipedia) De novo biosynthesis of triglycerides is also known as the phosphatidic acid pathway, and it is mainly associated with the liver and adipose tissue. All membrane-localized enzymes are coloured dark green in the image. First, dihydroxyacetone phosphate (or glycerone phosphate) from glycolysis is used by the cytosolic enzyme glycerol-3-phosphate dehydrogenase [NAD(+)] to synthesize sn-glycerol 3-phosphate. Second, the mitochondrial outer membrane enzyme glycerol-3-phosphate acyltransferase esterifies an acyl-group to the sn-1 position of sn-glycerol 3-phosphate to form 1-acyl-sn-glycerol 3-phosphate (lysophosphatidic acid or LPA). The next three steps are localized to the endoplasmic reticulum membrane. The enzyme 1-acyl-sn-glycerol-3-phosphate acyltransferase converts LPA into phosphatidic acid (1,2-diacyl-sn-glycerol 3-phosphate) by esterifying an acyl-group to the sn-2 position of the glycerol backbone. Next, magnesium-dependent phosphatidate phosphatase catalyzes the conversion of phosphatidic acid into diacylglycerol. Last, the enzyme diacylglycerol O-acyltransferase synthesizes triacylglycerol from diacylglycerol and a fatty acyl-CoA.

Proteins:
Glycerol-3-phosphate acyltransferase 1, mitochondrial (GPAM, Q9HCL2); Glycerol-3-phosphate dehydrogenase [NAD(+)], cytoplasmic (GPD1, P21695); 1-acyl-sn-glycerol-3-phosphate acyltransferase alpha (AGPAT1, Q99943); Diacylglycerol O-acyltransferase 1 (DGAT1, O75907); Phosphatidate phosphatase LPIN1 (LPIN1, Q14693)

Metabolites:
Coenzyme A; DG(14:1(9Z)/20:1(11Z)/0:0); Dihydroxyacetone phosphate; Glycerol 3-phosphate; Gondoyl-CoA; Hydrogen Ion; LPA(14:1(9Z)/0:0); Meadoyl-CoA; Myristoleoyl-CoA; NAD; NADH; PA(14:1(9Z)/20:1(11Z)); Phosphate; TG(14:1(9Z)/20:1(11Z)/20:3(5Z,8Z,11Z)); Water

Reactions and transport:
1. NADH + Dihydroxyacetone phosphate + Hydrogen Ion => NAD + Glycerol 3-phosphate; enzyme: Glycerol-3-phosphate dehydrogenase [NAD(+)], cytoplasmic (GPD1)
2. Myristoleoyl-CoA + Glycerol 3-phosphate => Coenzyme A + LPA(14:1(9Z)/0:0); enzyme: Glycerol-3-phosphate acyltransferase 1, mitochondrial (GPAM)
3. Gondoyl-CoA + LPA(14:1(9Z)/0:0) => Coenzyme A + PA(14:1(9Z)/20:1(11Z)); enzyme: 1-acyl-sn-glycerol-3-phosphate acyltransferase alpha (AGPAT1)
4. Water + PA(14:1(9Z)/20:1(11Z)) => DG(14:1(9Z)/20:1(11Z)/0:0) + Phosphate; enzyme: Phosphatidate phosphatase LPIN1 (LPIN1)
5. DG(14:1(9Z)/20:1(11Z)/0:0) + Meadoyl-CoA => Coenzyme A + TG(14:1(9Z)/20:1(11Z)/20:3(5Z,8Z,11Z)); enzyme: Diacylglycerol O-acyltransferase 1 (DGAT1)

Linked pathways:
Glycolysis via Dihydroxyacetone phosphate

References:
PMID 18238778, PMID 21873652, PMID 16214399, PMID 8944226, PMID 24549054, PMID 7772607, PMID 14702039, PMID 17974005

Pathway: De Novo Triacylglycerol Biosynthesis TG(14:1(9Z)/20:1(11Z)/20:3(5Z,8Z,11Z)) (SMP0020864, PW021739)